Rhodosporidium toruloides-GEM_v1.3.0 (SysBioChalmers/MESBcourse): Galactose metabolism
Organism: Rhodotorula toruloides NP11
14 reactions and 11 genes.

1. alpha-glucosidase (r_0198), EC 3.2.1.10, 3.2.1.20
   H2O + maltose -> 2 D-glucose  (cytoplasm)
   Genes: RHTO_00229
   Note: Included by getModelFromHomology

2. hexokinase (D-glucose:ATP) (r_0534), EC 2.7.1.1, 2.7.1.2
   ATP + D-glucose -> ADP + D-glucose 6-phosphate + H+  (cytoplasm)
   Genes: RHTO_06072 or RHTO_06870
   Note: Included by getModelFromHomology

3. phosphoglucomutase (r_0888), EC 5.4.2.2
   D-glucose 6-phosphate <-> D-glucose 1-phosphate  (cytoplasm)
   Genes: RHTO_07820
   Note: Included by getModelFromHomology

4. UDPglucose--hexose-1-phosphate uridylyltransferase (r_1071), EC 2.7.7.12
   alpha-D-galactose 1-phosphate + UDP-D-glucose <-> D-glucose 1-phosphate + UDP-D-galactose  (cytoplasm)
   Genes: RHTO_06405
   Note: Included by getModelFromHomology

5. UTP-glucose-1-phosphate uridylyltransferase (r_1084), EC 2.7.7.9
   D-glucose 1-phosphate + H+ + UTP <-> diphosphate + UDP-D-glucose  (cytoplasm)
   Genes: RHTO_06551
   Note: Included by getModelFromHomology

6. UDPglucose 4-epimerase (r_1070), EC 5.1.3.2, 5.1.3.3
   UDP-D-glucose <-> UDP-D-galactose  (cytoplasm)
   Genes: RHTO_00391
   Note: Included by getModelFromHomology

7. galactokinase (r_0458), EC 2.7.1.6
   ATP + D-galactose -> ADP + alpha-D-galactose 1-phosphate + H+  (cytoplasm)
   Genes: RHTO_05737
   Note: Included by getModelFromHomology

8. galactose-1-phosphate uridylyltransferase (r_0459), EC 2.7.7.12
   alpha-D-galactose 1-phosphate + H+ + UTP -> diphosphate + UDP-D-galactose  (cytoplasm)
   Genes: RHTO_06405
   Note: Included by getModelFromHomology

9. hexokinase (D-fructose:ATP) (r_0533), EC 2.7.1.1
   ATP + D-fructose -> ADP + D-fructose 6-phosphate + H+  (cytoplasm)
   Genes: RHTO_06072 or RHTO_06870
   Note: Included by getModelFromHomology

10. phosphofructokinase (r_0886), EC 2.7.1.11
   ATP + D-fructose 6-phosphate -> ADP + D-fructose 1,6-bisphosphate + H+  (cytoplasm)
   Genes: RHTO_00494
   Note: Included by getModelFromHomology

11. hexokinase (D-mannose:ATP) (r_0535), EC 2.7.1.1
   ATP + D-mannose -> ADP + D-mannose 6-phosphate + H+  (cytoplasm)
   Genes: RHTO_06072 or RHTO_06870
   Note: Included by getModelFromHomology

12. phosphofructokinase (s7p) (r_0887), EC 2.7.1.11
   ATP + sedoheptulose 7-phosphate -> ADP + H+ + sedoheptulose 1,7-bisphosphate  (cytoplasm)
   Genes: RHTO_00494
   Note: Included by getModelFromHomology

13. phosphopentomutase (r_0907), EC 5.4.2.2, 5.4.2.7
   alpha-D-ribose 1-phosphate(2-) <-> ribose-5-phosphate  (cytoplasm)
   Genes: RHTO_01766 or RHTO_07820
   Note: Included by getModelFromHomology

14. sucrose hydrolyzing enxyme (r_1024), EC 3.2.1.26
   H2O + sucrose -> D-fructose + D-glucose  (extracellular)
   Genes: RHTO_05421
   Note: Included by getModelFromHomology

Genes: RHTO_00229, RHTO_05737, RHTO_06405, RHTO_06072, RHTO_06870, RHTO_00494, RHTO_07820, RHTO_01766, RHTO_05421, RHTO_00391, RHTO_06551